A KEGG organism pathway
Organism: Luteibacter rhizovicinus DSM 16549 (Prokaryotes > Bacteria > other Gammaproteobacteria > Luteibacter) (part 3 of 3)
Derived from the reference map by orthology, which does not show that the pathway is active here.

## Further reactions
* sn-Glycerol 3-phosphate <=> Glycerone phosphate. sn-Glycerol 3-phosphate + FAD <=> Glycerone phosphate + FADH2 (R00848, EC 1.1.5.3). Catalysed by glycerol-3-phosphate dehydrogenase: BJI69_10115.
* sn-Glycerol 3-phosphate <=> 1-Acyl-sn-glycerol 3-phosphate. sn-Glycerol 3-phosphate + Acyl-CoA <=> 1-Acyl-sn-glycerol 3-phosphate + CoA (R00851, EC 2.3.1.15). Catalysed by glycerol-3-phosphate O-acyltransferase: BJI69_05500.
* D-Ribulose 5-phosphate <=> D-Xylulose 5-phosphate (R01529, EC 5.1.3.1). Catalysed by ribulose-phosphate 3-epimerase: BJI69_10255.
* 2-Polyprenyl-6-methoxyphenol <=> 2-Polyprenyl-6-methoxy-1,4-benzoquinone. 2-Polyprenyl-6-methoxyphenol + Oxygen <=> 2-Polyprenyl-6-methoxy-1,4-benzoquinone + H2O (R08773, EC 1.14.13.-). Catalysed by 2-octaprenyl-6-methoxyphenol hydroxylase: BJI69_03615.
* 2-Polyprenyl-6-methoxy-1,4-benzoquinone <=> 2-Polyprenyl-3-methyl-6-methoxy-1,4-benzoquinone. 2-Polyprenyl-6-methoxy-1,4-benzoquinone + S-Adenosyl-L-methionine <=> 2-Polyprenyl-3-methyl-6-methoxy-1,4-benzoquinone + S-Adenosyl-L-homocysteine (R08774). Catalysed by demethylmenaquinone methyltransferase / 2-methoxy-6-polyprenyl-1,4-benzoquinol methylase: BJI69_05520.
* 2-Polyprenyl-3-methyl-6-methoxy-1,4-benzoquinone <=> 2-Polyprenyl-3-methyl-5-hydroxy-6-methoxy-1,4-benzoquinone. 2-Polyprenyl-3-methyl-6-methoxy-1,4-benzoquinone + Reduced acceptor + Oxygen <=> 2-Polyprenyl-3-methyl-5-hydroxy-6-methoxy-1,4-benzoquinone + Acceptor + H2O (R08775, EC 1.14.13.-). Catalysed by 3-demethoxyubiquinol 3-hydroxylase: BJI69_04830.
* D-Fructose 6-phosphate <=> D-Fructose 1,6-bisphosphate. ATP + D-Fructose 6-phosphate <=> ADP + D-Fructose 1,6-bisphosphate (R00756, EC 2.7.1.11). Catalysed by ATP-dependent phosphofructokinase / diphosphate-dependent phosphofructokinase: BJI69_10020.
* D-Fructose 1,6-bisphosphate <=> Glycerone phosphate + D-Glyceraldehyde 3-phosphate (R01068, EC 4.1.2.13). Catalysed by fructose-bisphosphate aldolase, class I: BJI69_11215.
* D-Glyceraldehyde 3-phosphate <=> Glycerone phosphate (R01015, EC 5.3.1.1). Catalysed by triosephosphate isomerase (TIM): BJI69_15790.
* D-Glyceraldehyde 3-phosphate <=> 3-Phospho-D-glyceroyl phosphate. D-Glyceraldehyde 3-phosphate + Orthophosphate + NAD+ <=> 3-Phospho-D-glyceroyl phosphate + NADH + H+ (R01061, EC 1.2.1.12). Catalysed by glyceraldehyde 3-phosphate dehydrogenase (phosphorylating): BJI69_11195.
* D-Glyceraldehyde 3-phosphate + D-Fructose 6-phosphate <=> D-Erythrose 4-phosphate + D-Xylulose 5-phosphate. D-Fructose 6-phosphate + D-Glyceraldehyde 3-phosphate <=> D-Erythrose 4-phosphate + D-Xylulose 5-phosphate (R01067, EC 2.2.1.1). Catalysed by transketolase: BJI69_11230.
* D-Glyceraldehyde 3-phosphate + Sedoheptulose 7-phosphate <=> D-Xylulose 5-phosphate + D-Ribose 5-phosphate. Sedoheptulose 7-phosphate + D-Glyceraldehyde 3-phosphate <=> D-Ribose 5-phosphate + D-Xylulose 5-phosphate (R01641, EC 2.2.1.1). Catalysed by transketolase: BJI69_11230.
* D-Ribose 5-phosphate <=> 5-Phospho-alpha-D-ribose 1-diphosphate. ATP + D-Ribose 5-phosphate <=> AMP + 5-Phospho-alpha-D-ribose 1-diphosphate (R01049, EC 2.7.6.1). Catalysed by ribose-phosphate pyrophosphokinase: BJI69_11925.
* D-Ribose 5-phosphate <=> D-Ribulose 5-phosphate (R01056, EC 5.3.1.6). Catalysed by ribose 5-phosphate isomerase A: BJI69_09690.
* D-Glyceraldehyde 3-phosphate + Sedoheptulose 7-phosphate <=> D-Erythrose 4-phosphate + D-Fructose 6-phosphate. Sedoheptulose 7-phosphate + D-Glyceraldehyde 3-phosphate <=> D-Erythrose 4-phosphate + D-Fructose 6-phosphate (R08575, EC 2.2.1.2). Catalysed by transaldolase: BJI69_05250, BJI69_19235.
* D-Fructose 6-phosphate <=> D-Fructose 1,6-bisphosphate. D-Fructose 1,6-bisphosphate + H2O <=> D-Fructose 6-phosphate + Orthophosphate (R00762, EC 3.1.3.11). Catalysed by fructose-1,6-bisphosphatase I: BJI69_06795.
* D-Fructose 6-phosphate <=> D-Fructose 1,6-bisphosphate. Diphosphate + D-Fructose 6-phosphate <=> Orthophosphate + D-Fructose 1,6-bisphosphate (R00764, EC 2.7.1.90). Catalysed by ATP-dependent phosphofructokinase / diphosphate-dependent phosphofructokinase: BJI69_10020.
* 2-Oxoadipate <=> Glutaryl-CoA. 2-Oxoadipate + CoA + NAD+ <=> Glutaryl-CoA + CO2 + NADH + H+ (R01933, EC 1.2.1.-). Catalysed by dihydrolipoyl dehydrogenase: BJI69_10205, BJI69_21165; 2-oxoglutarate dehydrogenase E2 component (dihydrolipoamide succinyltransferase): BJI69_21160.
* Glutaryl-CoA <=> Crotonoyl-CoA. Glutaryl-CoA + Electron-transferring flavoprotein <=> Crotonoyl-CoA + Reduced electron-transferring flavoprotein + CO2 (R02488, EC 1.3.8.6). Catalysed by glutaryl-CoA dehydrogenase: BJI69_01305.
* Indole <=> L-Tryptophan. L-Serine + Indole <=> L-Tryptophan + H2O (R00674, EC 4.2.1.20). Catalysed by tryptophan synthase alpha chain: BJI69_15450; tryptophan synthase beta chain: BJI69_15445.
* S-Adenosyl-L-methionine <=> S-Adenosylmethioninamine. S-Adenosyl-L-methionine + H+ <=> S-Adenosylmethioninamine + CO2 (R00178, EC 4.1.1.50). Catalysed by S-adenosylmethionine decarboxylase: BJI69_04845.
* L-Arginine <=> Urea + L-Ornithine. L-Arginine + H2O <=> L-Ornithine + Urea (R00551, EC 3.5.3.1). Catalysed by arginase: BJI69_11125.
* L-Arginine <=> Agmatine. L-Arginine <=> Agmatine + CO2 (R00566, EC 4.1.1.19). Catalysed by arginine decarboxylase: BJI69_08460.
* Isocitrate <=> 2-Oxoglutarate. Isocitrate + NAD+ <=> 2-Oxoglutarate + CO2 + NADH + H+ (R00709, EC 1.1.1.41). Catalysed by isocitrate dehydrogenase (NAD+): BJI69_00320.
* Isocitrate <=> Oxalosuccinate. Isocitrate + NADP+ <=> Oxalosuccinate + NADPH + H+ (R01899, EC 1.1.1.42). Catalysed by isocitrate dehydrogenase: BJI69_09100.
* Oxalosuccinate <=> 2-Oxoglutarate. Oxalosuccinate <=> 2-Oxoglutarate + CO2 (R00268, EC 1.1.1.42). Catalysed by isocitrate dehydrogenase: BJI69_09100.
* (S)-Malate <=> Fumarate. (S)-Malate <=> Fumarate + H2O (R01082, EC 4.2.1.2). Catalysed by fumarate hydratase, class I: BJI69_20185; fumarate hydratase, class II: aspA (BJI69_21130).
* D-Glucose 1-phosphate <=> alpha-D-Glucose 6-phosphate (R00959, EC 5.4.2.2). Catalysed by phosphoglucomutase: BJI69_18620; phosphomannomutase / phosphoglucomutase: BJI69_08495, BJI69_11355.
* alpha-D-Glucose 6-phosphate <=> beta-D-Glucose 6-phosphate (R02739, EC 5.3.1.9). Catalysed by glucose-6-phosphate isomerase: BJI69_00220.
* beta-D-Glucose 6-phosphate <=> D-Glucono-1,5-lactone 6-phosphate. beta-D-Glucose 6-phosphate + NADP+ <=> D-Glucono-1,5-lactone 6-phosphate + NADPH + H+ (R02736, EC 1.1.1.363, 1.1.1.49). Catalysed by glucose-6-phosphate 1-dehydrogenase: BJI69_07805, BJI69_11750, BJI69_18600.
* D-Glucono-1,5-lactone 6-phosphate <=> 6-Phospho-D-gluconate. D-Glucono-1,5-lactone 6-phosphate + H2O <=> 6-Phospho-D-gluconate (R02035, EC 3.1.1.31). Catalysed by 6-phosphogluconolactonase: BJI69_07810.
* 6-Phospho-D-gluconate <=> D-Ribulose 5-phosphate. 6-Phospho-D-gluconate + NADP+ <=> D-Ribulose 5-phosphate + CO2 + NADPH + H+ (R01528, EC 1.1.1.44). Catalysed by 6-phosphogluconate dehydrogenase: BJI69_15745, BJI69_20565.
* 6-Phospho-D-gluconate <=> D-Ribulose 5-phosphate. 6-Phospho-D-gluconate + NAD+ <=> D-Ribulose 5-phosphate + CO2 + NADH + H+ (R10221, EC 1.1.1.343). Catalysed by 6-phosphogluconate dehydrogenase: BJI69_15745, BJI69_20565.
* beta-D-Glucose 6-phosphate <=> D-Glucono-1,5-lactone 6-phosphate. beta-D-Glucose 6-phosphate + NAD+ <=> D-Glucono-1,5-lactone 6-phosphate + NADH + H+ (R10907, EC 1.1.1.363). Catalysed by glucose-6-phosphate 1-dehydrogenase: BJI69_07805, BJI69_11750, BJI69_18600.
* alpha-D-Glucose 6-phosphate <=> beta-D-Fructose 6-phosphate (R02740, EC 5.3.1.9). Catalysed by glucose-6-phosphate isomerase: BJI69_00220.
* alpha-D-Glucose 6-phosphate <=> D-Fructose 6-phosphate (R13199, EC 5.3.1.9). Catalysed by glucose-6-phosphate isomerase: BJI69_00220.
* D-Glucose 1-phosphate <=> D-Glucose 6-phosphate (R08639, EC 5.4.2.2). Catalysed by phosphoglucomutase: BJI69_18620; phosphomannomutase / phosphoglucomutase: BJI69_08495, BJI69_11355.
* D-Glucose 6-phosphate <=> D-Glucose. ATP + D-Glucose <=> ADP + D-Glucose 6-phosphate (R00299, EC 2.7.1.2). Catalysed by glucokinase: BJI69_05395, BJI69_07845.
* D-Gluconic acid <=> 6-Phospho-D-gluconate. ATP + D-Gluconic acid <=> ADP + 6-Phospho-D-gluconate (R01737, EC 2.7.1.12). Catalysed by gluconokinase: BJI69_09045.
* D-Glucose <=> D-Glucono-1,5-lactone. D-Glucose + Ubiquinone <=> D-Glucono-1,5-lactone + Ubiquinol (R06620, EC 1.1.5.2). Catalysed by quinoprotein glucose dehydrogenase: BJI69_06970, BJI69_09025.
* D-Glucose 6-phosphate <=> D-Fructose 6-phosphate (R00771, EC 5.3.1.9). Catalysed by glucose-6-phosphate isomerase: BJI69_00220.
* 1D-myo-Inositol 3-phosphate <=> myo-Inositol. 1D-myo-Inositol 3-phosphate + H2O <=> myo-Inositol + Orthophosphate (R01187, EC 3.1.3.25). Catalysed by myo-inositol-1(or 4)-monophosphatase: BJI69_11690.
* myo-Inositol <=> 2,4,6/3,5-Pentahydroxycyclohexanone. myo-Inositol + NAD+ <=> 2,4,6/3,5-Pentahydroxycyclohexanone + NADH + H+ (R01183, EC 1.1.1.18). Catalysed by myo-inositol 2-dehydrogenase / D-chiro-inositol 1-dehydrogenase: BJI69_10865, BJI69_10870.
* Starch <=> D-Glucose 1-phosphate. Starch + Orthophosphate <=> Amylose + D-Glucose 1-phosphate (R02111, EC 2.4.1.1). Catalysed by 4-alpha-glucanotransferase: BJI69_15610.
* Starch <=> Maltose + Dextrin. Starch <=> Dextrin + Maltose (R02112, EC 3.2.1.1). Catalysed by maltose alpha-D-glucosyltransferase / alpha-amylase: BJI69_10720, BJI69_15590.
* Maltodextrin <=> Maltose. Maltodextrin + H2O <=> Maltose (R11262, EC 3.2.1.1). Catalysed by maltose alpha-D-glucosyltransferase / alpha-amylase: BJI69_10720, BJI69_15590.
* L-Homoserine <=> O-Succinyl-L-homoserine. Succinyl-CoA + L-Homoserine <=> CoA + O-Succinyl-L-homoserine (R01777, EC 2.3.1.46). Catalysed by homoserine O-acetyltransferase/O-succinyltransferase: BJI69_02570, BJI69_16605.
* O-Succinyl-L-homoserine <=> Succinate + L-Cystathionine. O-Succinyl-L-homoserine + L-Cysteine <=> L-Cystathionine + Succinate (R03260, EC 2.5.1.48). Catalysed by cystathionine gamma-synthase: BJI69_02565.
* Succinate <=> Succinyl-CoA. ATP + Succinate + CoA <=> ADP + Orthophosphate + Succinyl-CoA (R00405, EC 6.2.1.5). Catalysed by succinyl-CoA synthetase alpha subunit: BJI69_03435; succinyl-CoA synthetase beta subunit: BJI69_03440.
* Succinate <=> Fumarate. Quinone + Succinate <=> Hydroquinone + Fumarate (R02164, EC 1.3.5.1). Catalysed by succinate dehydrogenase flavoprotein subunit: BJI69_16720; succinate dehydrogenase iron-sulfur subunit: BJI69_16725; succinate dehydrogenase cytochrome b subunit: BJI69_16710; succinate dehydrogenase membrane anchor subunit: BJI69_16715.
* L-Threonine <=> Glycine. L-Threonine <=> Glycine + Acetaldehyde (R00751, EC 4.1.2.48). Catalysed by threonine aldolase: BJI69_09050.
* L-Threonine <=> 2-Oxobutanoate. L-Threonine <=> 2-Oxobutanoate + Ammonia (R00996, EC 4.3.1.19). Catalysed by threonine dehydratase: BJI69_08660.
* beta-Citronellol <=> (R)-(+)-Citronellal. beta-Citronellol + NAD+ <=> (R)-(+)-Citronellal + NADH + H+ (R10125, EC 1.1.1.-). Catalysed by citronellol/citronellal dehydrogenase: BJI69_10045.
* Penicillin <=> Penicilloic acid. Penicillin + H2O <=> Penicilloic acid (R06363, EC 3.5.2.6). Catalysed by beta-lactamase class A: BJI69_08330.
* Fe-coproporphyrin III <=> Coproporphyrin III. Fe-coproporphyrin III + 2 H+ <=> Coproporphyrin III + Fe2+ (R11329, EC 4.99.1.9). Catalysed by protoporphyrin/coproporphyrin ferrochelatase: BJI69_09505, BJI69_15350.
* Aminofructose 6-phosphate <=> Iminoerythrose 4-phosphate. Aminofructose 6-phosphate + D-Ribose 5-phosphate <=> Iminoerythrose 4-phosphate + Sedoheptulose 7-phosphate (R06590, EC 2.2.1.1). Catalysed by transketolase: BJI69_11230.
* AMP <=> ADP. ATP + AMP <=> 2 ADP (R00127, EC 2.7.4.3). Catalysed by adenylate kinase: BJI69_10030.
* IMP <=> 1-(5'-Phosphoribosyl)-5-formamido-4-imidazolecarboxamide. IMP + H2O <=> 1-(5'-Phosphoribosyl)-5-formamido-4-imidazolecarboxamide (R01127, EC 3.5.4.10). Catalysed by phosphoribosylaminoimidazolecarboxamide formyltransferase / IMP cyclohydrolase: BJI69_04565.
* IMP <=> Xanthosine 5'-phosphate. IMP + NAD+ + H2O <=> Xanthosine 5'-phosphate + NADH + H+ (R01130, EC 1.1.1.205). Catalysed by IMP dehydrogenase: BJI69_18735.
* Xanthosine 5'-phosphate <=> Xanthine. Xanthosine 5'-phosphate + Diphosphate <=> Xanthine + 5-Phospho-alpha-D-ribose 1-diphosphate (R02142, EC 2.4.2.8). Catalysed by hypoxanthine phosphoribosyltransferase: BJI69_16205.
* Xanthosine 5'-phosphate <=> Xanthosine. Xanthosine 5'-phosphate + H2O <=> Xanthosine + Orthophosphate (R02719, EC 3.1.3.5). Catalysed by 5'-nucleotidase: BJI69_01315; 5'-nucleotidase: BJI69_04215; 5'/3'-nucleotidase: BJI69_00155.
* L-Asparagine <=> L-Aspartate. L-Asparagine + H2O <=> L-Aspartate + Ammonia (R00485, EC 3.5.1.1). Catalysed by L-asparaginase: BJI69_12685.
* L-Asparagine <=> L-Aspartate. ATP + L-Aspartate + L-Glutamine + H2O <=> AMP + Diphosphate + L-Asparagine + L-Glutamate (R00578, EC 6.3.5.4). Catalysed by asparagine synthase (glutamine-hydrolysing): BJI69_13775, asnB (BJI69_15535).
* N-Acetylornithine <=> L-Ornithine. N-Acetylornithine + H2O <=> Acetate + L-Ornithine (R00669, EC 3.5.1.16). Catalysed by acetylornithine deacetylase: BJI69_00685.
* Ethanol <=> Acetaldehyde. Ethanol + NADP+ <=> Acetaldehyde + NADPH + H+ (R00746, EC 1.1.1.2). Catalysed by alcohol dehydrogenase (NADP+): BJI69_07125; alcohol dehydrogenase (NADP+): BJI69_07295, BJI69_20980.
* Ethanol <=> Acetaldehyde. Ethanol + NAD+ <=> Acetaldehyde + NADH + H+ (R00754, EC 1.1.1.1). Catalysed by S-(hydroxymethyl)glutathione dehydrogenase / alcohol dehydrogenase: BJI69_15995.
* 5-Phosphoribosylamine <=> 5-Phospho-alpha-D-ribose 1-diphosphate. 5-Phosphoribosylamine + Diphosphate + L-Glutamate <=> L-Glutamine + 5-Phospho-alpha-D-ribose 1-diphosphate + H2O (R01072, EC 2.4.2.14). Catalysed by amidophosphoribosyltransferase: BJI69_00385.
* L-Leucine <=> 4-Methyl-2-oxopentanoate. L-Leucine + H2O + NAD+ <=> 4-Methyl-2-oxopentanoate + Ammonia + NADH + H+ (R01088, EC 1.4.1.9). Catalysed by leucine dehydrogenase: BJI69_01100.
* L-Leucine <=> 4-Methyl-2-oxopentanoate. L-Leucine + 2-Oxoglutarate <=> 4-Methyl-2-oxopentanoate + L-Glutamate (R01090, EC 2.6.1.42). Catalysed by branched-chain amino acid aminotransferase: BJI69_04170, BJI69_08785.
* Butanoyl-CoA <=> Crotonoyl-CoA. Butanoyl-CoA + NAD+ <=> Crotonoyl-CoA + NADH + H+ (R01171, EC 1.3.1.44). Catalysed by enoyl-[acyl-carrier protein] reductase / trans-2-enoyl-CoA reductase (NAD+): BJI69_00005.
* alpha-D-Glucose <=> beta-D-Glucose (R01602, EC 5.1.3.3). Catalysed by aldose 1-epimerase: BJI69_03040, BJI69_04120, BJI69_06895, BJI69_08655.
* beta-D-Glucose <=> beta-D-Glucose 6-phosphate. ATP + beta-D-Glucose <=> ADP + beta-D-Glucose 6-phosphate (R01600, EC 2.7.1.2). Catalysed by glucokinase: BJI69_05395, BJI69_07845.
* Apo-[acyl-carrier protein] <=> Acyl-carrier protein. CoA + Apo-[acyl-carrier protein] <=> Adenosine 3',5'-bisphosphate + Acyl-carrier protein (R01625, EC 2.7.8.7). Catalysed by enterobactin synthetase component D / holo-[acyl-carrier protein] synthase: BJI69_17340.
* alpha-D-Glucose <=> alpha-D-Glucose 6-phosphate. ATP + alpha-D-Glucose <=> ADP + alpha-D-Glucose 6-phosphate (R01786, EC 2.7.1.2). Catalysed by glucokinase: BJI69_05395, BJI69_07845.
* (S)-3-Hydroxybutanoyl-CoA <=> Acetoacetyl-CoA. (S)-3-Hydroxybutanoyl-CoA + NAD+ <=> Acetoacetyl-CoA + NADH + H+ (R01975, EC 1.1.1.35). Catalysed by 3-hydroxyacyl-CoA dehydrogenase / enoyl-CoA hydratase / 3-hydroxybutyryl-CoA epimerase: BJI69_16115.
* N-Acetylornithine <=> N-Acetyl-L-glutamate 5-semialdehyde. N-Acetylornithine + 2-Oxoglutarate <=> N-Acetyl-L-glutamate 5-semialdehyde + L-Glutamate (R02283, EC 2.6.1.11). Catalysed by acetylornithine/N-succinyldiaminopimelate aminotransferase: BJI69_10055.
* Prunasin <=> Mandelonitrile. Prunasin + H2O <=> Mandelonitrile + D-Glucose (R02558, EC 3.2.1.21). Catalysed by beta-glucosidase: BJI69_06535, BJI69_07865, BJI69_18140.
* Prunasin <=> Amygdalin. Prunasin + D-Glucose <=> Amygdalin + H2O (R02985, EC 3.2.1.21). Catalysed by beta-glucosidase: BJI69_06535, BJI69_07865, BJI69_18140.
* (S)-3-Hydroxybutanoyl-CoA <=> Crotonoyl-CoA. (S)-3-Hydroxybutanoyl-CoA <=> Crotonoyl-CoA + H2O (R03026, EC 4.2.1.150, 4.2.1.17). Catalysed by short-chain-enoyl-CoA hydratase: BJI69_12240; 3-hydroxyacyl-CoA dehydrogenase / enoyl-CoA hydratase / 3-hydroxybutyryl-CoA epimerase: BJI69_16115.
* Links (S)-2-Methylbutanoyl-CoA and CoA. (S)-2-Methylbutanoyl-CoA + Enzyme N6-(dihydrolipoyl)lysine <=> CoA + [Dihydrolipoyllysine-residue (2-methylpropanoyl)transferase] S-(2-methylbutanoyl)dihydrolipoyllysine (R03174, EC 2.3.1.168). Catalysed by 2-oxoisovalerate dehydrogenase E2 component (dihydrolipoyl transacylase): BJI69_11145.
* 5-Phosphoribosylamine <=> 5'-Phosphoribosylglycinamide. ATP + 5-Phosphoribosylamine + Glycine <=> ADP + Orthophosphate + 5'-Phosphoribosylglycinamide (R04144, EC 6.3.4.13). Catalysed by phosphoribosylamine---glycine ligase: BJI69_05940.
* 5'-Phosphoribosylglycinamide <=> 5'-Phosphoribosyl-N-formylglycinamide. 10-Formyltetrahydrofolate + 5'-Phosphoribosylglycinamide <=> Tetrahydrofolate + 5'-Phosphoribosyl-N-formylglycinamide (R04325, EC 2.1.2.2). Catalysed by phosphoribosylglycinamide formyltransferase 1: BJI69_11660.
* 5'-Phosphoribosyl-N-formylglycinamide <=> 2-(Formamido)-N1-(5'-phosphoribosyl)acetamidine. ATP + 5'-Phosphoribosyl-N-formylglycinamide + L-Glutamine + H2O <=> ADP + Orthophosphate + 2-(Formamido)-N1-(5'-phosphoribosyl)acetamidine + L-Glutamate (R04463, EC 6.3.5.3). Catalysed by phosphoribosylformylglycinamidine synthase: BJI69_03055.
* 2-(Formamido)-N1-(5'-phosphoribosyl)acetamidine <=> Aminoimidazole ribotide. ATP + 2-(Formamido)-N1-(5'-phosphoribosyl)acetamidine <=> ADP + Orthophosphate + Aminoimidazole ribotide (R04208, EC 6.3.3.1). Catalysed by phosphoribosylformylglycinamidine cyclo-ligase: BJI69_11665.
* Aminoimidazole ribotide <=> 5-Carboxyamino-1-(5-phospho-D-ribosyl)imidazole. ATP + Aminoimidazole ribotide + HCO3- <=> ADP + Orthophosphate + 5-Carboxyamino-1-(5-phospho-D-ribosyl)imidazole (R07404, EC 6.3.4.18). Catalysed by 5-(carboxyamino)imidazole ribonucleotide synthase: BJI69_13170.
* 5-Carboxyamino-1-(5-phospho-D-ribosyl)imidazole <=> 1-(5-Phospho-D-ribosyl)-5-amino-4-imidazolecarboxylate (R07405, EC 5.4.99.18). Catalysed by 5-(carboxyamino)imidazole ribonucleotide mutase: BJI69_13165.
* 1-(5-Phospho-D-ribosyl)-5-amino-4-imidazolecarboxylate <=> 1-(5'-Phosphoribosyl)-5-amino-4-(N-succinocarboxamide)-imidazole. ATP + 1-(5-Phospho-D-ribosyl)-5-amino-4-imidazolecarboxylate + L-Aspartate <=> ADP + Orthophosphate + 1-(5'-Phosphoribosyl)-5-amino-4-(N-succinocarboxamide)-imidazole (R04591, EC 6.3.2.6). Catalysed by phosphoribosylaminoimidazole-succinocarboxamide synthase: BJI69_10240.
* 1-(5'-Phosphoribosyl)-5-amino-4-(N-succinocarboxamide)-imidazole <=> 1-(5'-Phosphoribosyl)-5-amino-4-imidazolecarboxamide. 1-(5'-Phosphoribosyl)-5-amino-4-(N-succinocarboxamide)-imidazole <=> Fumarate + 1-(5'-Phosphoribosyl)-5-amino-4-imidazolecarboxamide (R04559, EC 4.3.2.2). Catalysed by adenylosuccinate lyase: BJI69_21135.
* 1-(5'-Phosphoribosyl)-5-amino-4-imidazolecarboxamide <=> 1-(5'-Phosphoribosyl)-5-formamido-4-imidazolecarboxamide. 10-Formyltetrahydrofolate + 1-(5'-Phosphoribosyl)-5-amino-4-imidazolecarboxamide <=> Tetrahydrofolate + 1-(5'-Phosphoribosyl)-5-formamido-4-imidazolecarboxamide (R04560, EC 2.1.2.3). Catalysed by phosphoribosylaminoimidazolecarboxamide formyltransferase / IMP cyclohydrolase: BJI69_04565.
* 5'-Phosphoribosylglycinamide <=> 5'-Phosphoribosyl-N-formylglycinamide. Formate + ATP + 5'-Phosphoribosylglycinamide <=> ADP + Orthophosphate + 5'-Phosphoribosyl-N-formylglycinamide (R06974, EC 6.3.1.21). Catalysed by phosphoribosylglycinamide formyltransferase 2: BJI69_12740.
* (2S,3S)-3-Hydroxy-2-methylbutanoyl-CoA <=> 2-Methylacetoacetyl-CoA. (2S,3S)-3-Hydroxy-2-methylbutanoyl-CoA + NAD+ <=> 2-Methylacetoacetyl-CoA + NADH + H+ (R04203, EC 1.1.1.35). Catalysed by 3-hydroxyacyl-CoA dehydrogenase / enoyl-CoA hydratase / 3-hydroxybutyryl-CoA epimerase: BJI69_16115.
* (2S,3S)-3-Hydroxy-2-methylbutanoyl-CoA <=> 2-Methylbut-2-enoyl-CoA. (2S,3S)-3-Hydroxy-2-methylbutanoyl-CoA <=> 2-Methylbut-2-enoyl-CoA + H2O (R04204, EC 4.2.1.17). Catalysed by 3-hydroxyacyl-CoA dehydrogenase / enoyl-CoA hydratase / 3-hydroxybutyryl-CoA epimerase: BJI69_16115.
* 2-Octaprenyl-6-methoxy-1,4-benzoquinone <=> 2-Octaprenyl-3-methyl-6-methoxy-1,4-benzoquinone. 2-Octaprenyl-6-methoxy-1,4-benzoquinone + S-Adenosyl-L-methionine <=> 2-Octaprenyl-3-methyl-6-methoxy-1,4-benzoquinone + S-Adenosyl-L-homocysteine (R04990). Catalysed by demethylmenaquinone methyltransferase / 2-methoxy-6-polyprenyl-1,4-benzoquinol methylase: BJI69_05520.
* 2-Octaprenyl-3-methyl-5-hydroxy-6-methoxy-1,4-benzoquinone <=> Ubiquinone-8. 2-Octaprenyl-3-methyl-5-hydroxy-6-methoxy-1,4-benzoquinone + S-Adenosyl-L-methionine <=> Ubiquinone-8 + S-Adenosyl-L-homocysteine (R05614, EC 2.1.1.64). Catalysed by 2-polyprenyl-6-hydroxyphenyl methylase / 3-demethylubiquinone-9 3-methyltransferase: BJI69_00750.
* UDP-glucose <=> D-Glucose 1-phosphate. UTP + D-Glucose 1-phosphate <=> Diphosphate + UDP-glucose (R00289, EC 2.7.7.9). Catalysed by UTP--glucose-1-phosphate uridylyltransferase: BJI69_15660.
* D-Fructose <=> D-Fructose 6-phosphate. ATP + D-Fructose <=> ADP + D-Fructose 6-phosphate (R00760, EC 2.7.1.4). Catalysed by fructokinase: BJI69_03495.
* Sucrose <=> D-Fructose. Sucrose + H2O <=> D-Fructose + D-Glucose (R00801, EC 3.2.1.20). Catalysed by alpha-glucosidase: BJI69_10725, BJI69_18230.
* UDP-glucose <=> alpha,alpha'-Trehalose 6-phosphate. UDP-glucose + alpha-D-Glucose 6-phosphate <=> UDP + alpha,alpha'-Trehalose 6-phosphate (R02737, EC 2.4.1.15). Catalysed by trehalose 6-phosphate synthase: BJI69_03380.
* alpha,alpha'-Trehalose 6-phosphate <=> alpha,alpha-Trehalose. alpha,alpha'-Trehalose 6-phosphate + H2O <=> alpha,alpha-Trehalose + Orthophosphate (R02778, EC 3.1.3.12). Catalysed by trehalose 6-phosphate phosphatase: BJI69_03375.
* (S)-3-Methyl-2-oxopentanoic acid + Enzyme N6-(lipoyl)lysine <=> [Dihydrolipoyllysine-residue (2-methylpropanoyl)transferase] S-(2-methylbutanoyl)dihydrolipoyllysine + CO2 (R04225, EC 1.2.4.4). Catalysed by 2-oxoisovalerate dehydrogenase E1 component subunit alpha: BJI69_11155; 2-oxoisovalerate dehydrogenase E1 component subunit beta: BJI69_11150; 2-oxoisovalerate dehydrogenase E1 component: BJI69_01295.
* Prephytoene diphosphate <=> all-trans-Phytoene + Diphosphate (R07270, EC 2.5.1.32). Catalysed by 15-cis-phytoene synthase: BJI69_00740.
* Enzyme N6-(dihydrolipoyl)lysine + NAD+ <=> Enzyme N6-(lipoyl)lysine + NADH + H+ (R07618, EC 1.8.1.4). Catalysed by dihydrolipoyl dehydrogenase: BJI69_10205, BJI69_21165.

## Other genes on the map
* BJI69_14560: acyltransferase [K12251; EC 3.5.1.53]

Name of this pathway: Biosynthesis of secondary metabolites - Luteibacter rhizovicinus DSM 16549
KEGG pathway lrz01110

## Modules complete in this genome
* Valine/isoleucine biosynthesis, pyruvate => valine / 2-oxobutanoate => isoleucine (M00019)
* Shikimate pathway, phosphoenolpyruvate + erythrose-4P => chorismate (M00022)
* Tryptophan biosynthesis, chorismate => tryptophan (M00023)
* Phenylalanine biosynthesis, chorismate => phenylpyruvate => phenylalanine (M00024)
* Riboflavin biosynthesis, plants and bacteria, GTP => riboflavin/FMN/FAD (M00125)
* Histidine biosynthesis, PRPP => histidine (M00026)
* Glyoxylate cycle (M00012)
* Pantothenate biosynthesis, valine/L-aspartate => pantothenate (M00119)
* Threonine biosynthesis, aspartate => homoserine => threonine (M00018)
* Heme biosynthesis, plants and bacteria, glutamate => heme (M00121)
* dTDP-L-Rha biosynthesis, Glc-1P => dTDP-L-Rha (M00793)
